Selenoamino acid metabolism in Escherichia coli O104 H4 str 11 4632 C3
Subsystem of AGORA2 Escherichia coli O104 H4 str 11 4632 C3, a genome-scale metabolic model of Escherichia coli O104 H4 str 11 4632 C3, version 2.01. It holds 3 reactions and 5 genes.

- Water + Se-Adenosylselenohomocysteine => Adenosine + Selenohomocysteine in the cytosol. Se-Adenosylselenohomocysteine Hydrolase (EC 3.3.1.1), encoded by WP_001007142.1. MetaNetX MNXR4794.
- ATP + proton + selenate => Adenylylselenate + Diphosphate in the cytosol. Selenate Adenylyltransferase (EC 2.7.7.4), encoded by WP_000184775.1.
- ATP + Water + Selenide => AMP + hydrogenphosphate + Selenophosphate in the cytosol. Selenophosphate Synthase (EC 2.7.9.3), encoded by EUMG_RS23650 or (WP_001351355.1 or WP_000371928.1). MetaNetX MNXR84186.

Genes: WP_001007142.1, WP_000184775.1, EUMG_RS23650, WP_001351355.1, WP_000371928.1